A KEGG organism pathway
Organism: Legionella pneumophila Paris (serogroup 1) (Prokaryotes > Bacteria > other Gammaproteobacteria > Legionella)
Derived from the reference map by orthology, which does not show that the pathway is active here.

Genes:
lpp2514: hypothetical protein [K08641; EC 3.4.13.22]
lpp2638: hypothetical protein [K08641; EC 3.4.13.22]
ddlA (lpp2665): D-alanine--D-alanine ligase A [K01921; EC 6.3.2.4]
lpp0804: hypothetical protein [K01775; EC 5.1.1.1]
murF (lpp2671): UDP-N-acetylmuramoyl-tripeptide--D-alanyl-D-alanine ligase [K01929; EC 6.3.2.10]
mraY (lpp2670): Phospho-N-acetylmuramoyl-pentapeptide-transferase [K01000; EC 2.7.8.13]
murG (lpp0870): UDP-N-acetylglucosamine-N-acetylmuramyl-(pentapeptide)pyrophosphoryl-undecaprenol N-acetylglucosamine transferase [K02563; EC 2.4.1.227]

This pathway is Vancomycin resistance - Legionella pneumophila Paris (serogroup 1).
KEGG pathway lpp01502
Class: Human Diseases > Drug resistance: antimicrobial
